Metabolic pathways - Drosophila yakuba (part 3 of 10)
KEGG pathway dya01100
Organism: Drosophila yakuba (Eukaryotes > Animals > Insects > Diptera)
The steps and any description are KEGG's general ones. This genome's genes are matched to them by orthology.

Ubiquinone biosynthesis, eukaryotes, 4-hydroxybenzoate + polyprenyl-PP => ubiquinone (module M00128, complete in this genome):
Step 4: 3-Methoxy-4-hydroxy-5-polyprenylbenzoate <=> 2-Polyprenyl-6-methoxyphenol. 3-Methoxy-4-hydroxy-5-polyprenylbenzoate <=> 2-Polyprenyl-6-methoxyphenol + CO2 (R08772, EC 4.1.1.130). Catalysed by 4-hydroxy-3-methoxy-5-polyprenylbenzoate decarboxylase: Dyak_GE22150.
Step 5: 2-Polyprenyl-6-methoxyphenol <=> 2-Methoxy-6-all-trans-polyprenyl-1,4-benzoquinol. 2-Polyprenyl-6-methoxyphenol + 2 Reduced [2Fe-2S] ferredoxin + Oxygen + 2 H+ <=> 2-Methoxy-6-all-trans-polyprenyl-1,4-benzoquinol + 2 Oxidized [2Fe-2S] ferredoxin + H2O (R13426, EC 1.14.15.46). Catalysed by 4-hydroxy-3-polyprenylbenzoate 5-hydroxylase / 2-methoxy-6-polyprenylphenol 4-hydroxylase: Dyak_GE18996.
Step 6: 2-Methoxy-6-all-trans-polyprenyl-1,4-benzoquinol <=> 5-Methoxy-2-methyl-3-(all-trans-polyprenyl)benzene-1,4-diol. S-Adenosyl-L-methionine + 2-Methoxy-6-all-trans-polyprenyl-1,4-benzoquinol <=> S-Adenosyl-L-homocysteine + 5-Methoxy-2-methyl-3-(all-trans-polyprenyl)benzene-1,4-diol (R09737, EC 2.1.1.201). Catalysed by 2-methoxy-6-polyprenyl-1,4-benzoquinol methylase: Dyak_GE16170.
Step 7: 5-Methoxy-2-methyl-3-(all-trans-polyprenyl)benzene-1,4-diol => 2-Polyprenyl-3-methyl-6-methoxy-1,4-benzoquinone. Reaction R13456. No gene is listed for this step.
Step 8: 2-Polyprenyl-3-methyl-6-methoxy-1,4-benzoquinone <=> 2-Polyprenyl-3-methyl-5-hydroxy-6-methoxy-1,4-benzoquinone. 2-Polyprenyl-3-methyl-6-methoxy-1,4-benzoquinone + NADH + Oxygen <=> 2-Polyprenyl-3-methyl-5-hydroxy-6-methoxy-1,4-benzoquinone + NAD+ + H2O (R13408, EC 1.14.13.253). Catalysed by 3-demethoxyubiquinone 3-hydroxylase (NADH): Dyak_GE16772.
Step 9: 2-Polyprenyl-3-methyl-5-hydroxy-6-methoxy-1,4-benzoquinone <=> Ubiquinone. 2-Polyprenyl-3-methyl-5-hydroxy-6-methoxy-1,4-benzoquinone + S-Adenosyl-L-methionine <=> Ubiquinone + S-Adenosyl-L-homocysteine (R08781, EC 2.1.1.64). Catalysed by polyprenyldihydroxybenzoate methyltransferase / 3-demethylubiquinol 3-O-methyltransferase: Dyak_GE13000.

Malonate semialdehyde pathway, propanoyl-CoA => acetyl-CoA (module M00013, complete in this genome):
Step 1: Propanoyl-CoA <=> Propenoyl-CoA. Electron-transferring flavoprotein + Propanoyl-CoA <=> Reduced electron-transferring flavoprotein + Propenoyl-CoA (R04432, EC 1.3.8.1). Catalysed by butyryl-CoA dehydrogenase: Dyak_GE24541, Dyak_GE25631. Alternatively: Propanoyl-CoA + Oxygen <=> Propenoyl-CoA + Hydrogen peroxide (R12356, EC 1.3.3.6). Catalysed by acyl-CoA oxidase: Dyak_GE11899, Dyak_GE12194, Dyak_GE12195, Dyak_GE12655, Dyak_GE15692, Dyak_GE18444.
Step 2: Propenoyl-CoA <=> 3-Hydroxypropionyl-CoA. 3-Hydroxypropionyl-CoA <=> Propenoyl-CoA + H2O (R03045, EC 4.2.1.17). Catalysed by enoyl-CoA hydratase: Dyak_GE13337; enoyl-CoA hydratase / long-chain 3-hydroxyacyl-CoA dehydrogenase: Dyak_GE10479.
Step 3: 3-Hydroxypropionyl-CoA <=> 3-Hydroxypropanoate. 3-Hydroxypropanoate + CoA <=> 3-Hydroxypropionyl-CoA + H2O (R03158, EC 3.1.2.4). Catalysed by 3-hydroxyisobutyryl-CoA hydrolase: Dyak_GE24304.
Step 4: 3-Hydroxypropanoate <=> 3-Oxopropanoate. 3-Hydroxypropanoate + NAD+ <=> 3-Oxopropanoate + NADH + H+ (R01608, EC 1.1.1.59). Catalysed by 3-hydroxyisobutyrate/3-hydroxypropionate dehydrogenase: Dyak_GE13884.
Step 5: 3-Oxopropanoate <=> Acetyl-CoA. 3-Oxopropanoate + CoA + NAD+ <=> Acetyl-CoA + CO2 + NADH + H+ (R00705, EC 1.2.1.18, 1.2.1.27). Catalysed by malonate-semialdehyde dehydrogenase (acetylating) / methylmalonate-semialdehyde dehydrogenase: Dyak_GE16583. Alternatively: 3-Oxopropanoate + CoA + NADP+ <=> Acetyl-CoA + CO2 + NADPH + H+ (R00706, EC 1.2.1.18). Catalysed by malonate-semialdehyde dehydrogenase (acetylating) / methylmalonate-semialdehyde dehydrogenase: Dyak_GE16583.

C5 isoprenoid biosynthesis, mevalonate pathway (module M00095, complete in this genome):
Step 1: Acetyl-CoA <=> Acetoacetyl-CoA. Reaction R00238 (Dyak_GE17503, Dyak_GE21141, Dyak_yip2, Dyak_GE11519), as in step 28 of module M00087.
Step 2: Acetoacetyl-CoA + Acetyl-CoA <=> (S)-3-Hydroxy-3-methylglutaryl-CoA. (S)-3-Hydroxy-3-methylglutaryl-CoA + CoA <=> Acetyl-CoA + H2O + Acetoacetyl-CoA (R01978, EC 2.3.3.10). Catalysed by hydroxymethylglutaryl-CoA synthase: Dyak_GE11785.
Step 3: (S)-3-Hydroxy-3-methylglutaryl-CoA <=> (R)-Mevalonate. (R)-Mevalonate + CoA + 2 NADP+ <=> (S)-3-Hydroxy-3-methylglutaryl-CoA + 2 NADPH + 2 H+ (R02082, EC 1.1.1.34). Catalysed by hydroxymethylglutaryl-CoA reductase (NADPH): Dyak_GE10390.
Step 4: (R)-Mevalonate <=> (R)-5-Phosphomevalonate. ATP + (R)-Mevalonate <=> ADP + (R)-5-Phosphomevalonate (R02245, EC 2.7.1.36). Catalysed by mevalonate kinase: Dyak_GE13435.
Step 5: (R)-5-Phosphomevalonate <=> (R)-5-Diphosphomevalonate. ATP + (R)-5-Phosphomevalonate <=> ADP + (R)-5-Diphosphomevalonate (R03245, EC 2.7.4.2). Catalysed by phosphomevalonate kinase: Dyak_GE12639.
Step 6: (R)-5-Diphosphomevalonate <=> Isopentenyl diphosphate. ATP + (R)-5-Diphosphomevalonate <=> ADP + Orthophosphate + Isopentenyl diphosphate + CO2 (R01121, EC 4.1.1.33). Catalysed by diphosphomevalonate decarboxylase: Dyak_GE17215.
Step 7: Isopentenyl diphosphate <=> Dimethylallyl diphosphate (R01123, EC 5.3.3.2). Catalysed by isopentenyl-diphosphate Delta-isomerase: Dyak_GE25722.

Pyrimidine degradation, uracil => beta-alanine, thymine => 3-aminoisobutanoate (module M00046, complete in this genome):
Step 1: Uracil <=> 5,6-Dihydrouracil. 5,6-Dihydrouracil + NADP+ <=> Uracil + NADPH + H+ (R00978, EC 1.3.1.2). Catalysed by dihydropyrimidine dehydrogenase (NADP+): Dyak_GE17405.
Step 2: 5,6-Dihydrouracil <=> 3-Ureidopropionate. 5,6-Dihydrouracil + H2O <=> 3-Ureidopropionate (R02269, EC 3.5.2.2). Catalysed by dihydropyrimidinase: Dyak_GE10139.
Step 3: 3-Ureidopropionate <=> beta-Alanine. 3-Ureidopropionate + H2O <=> beta-Alanine + CO2 + Ammonia (R00905, EC 3.5.1.6). Catalysed by beta-ureidopropionase: Dyak_GE11136, Dyak_GE25776.
Step 4: New starting compound: Thymine <=> (R)-5,6-Dihydrothymine. (R)-5,6-Dihydrothymine + NADP+ <=> Thymine + NADPH + H+ (R01415, EC 1.3.1.2). Catalysed by dihydropyrimidine dehydrogenase (NADP+): Dyak_GE17405.
Step 5: (R)-5,6-Dihydrothymine <=> (R)-3-Ureidoisobutyrate. (R)-5,6-Dihydrothymine + H2O <=> (R)-3-Ureidoisobutyrate (R03055, EC 3.5.2.2). Catalysed by dihydropyrimidinase: Dyak_GE10139.
Step 6: (R)-3-Ureidoisobutyrate <=> (R)-3-Amino-2-methylpropanoate. (R)-3-Ureidoisobutyrate + H2O <=> (R)-3-Amino-2-methylpropanoate + CO2 + Ammonia (R04666, EC 3.5.1.6). Catalysed by beta-ureidopropionase: Dyak_GE11136, Dyak_GE25776.

Tetrahydrobiopterin biosynthesis, GTP => BH4 (module M00842, complete in this genome):
Step 1: GTP <=> Formamidopyrimidine nucleoside triphosphate. GTP + H2O <=> Formamidopyrimidine nucleoside triphosphate (R00428, EC 3.5.4.16). Catalysed by GTP cyclohydrolase IA: Dyak_GE12177.
Step 2: Formamidopyrimidine nucleoside triphosphate <=> 2,5-Diaminopyrimidine nucleoside triphosphate. Formamidopyrimidine nucleoside triphosphate + H2O <=> 2,5-Diaminopyrimidine nucleoside triphosphate + Formate (R05046, EC 3.5.4.16). Catalysed by GTP cyclohydrolase IA: Dyak_GE12177.
Step 3: 2,5-Diaminopyrimidine nucleoside triphosphate <=> 2,5-Diamino-6-(5'-triphosphoryl-3',4'-trihydroxy-2'-oxopentyl)-amino-4-oxopyrimidine (R05048, EC 3.5.4.16). Catalysed by GTP cyclohydrolase IA: Dyak_GE12177.
Step 4: 2,5-Diamino-6-(5'-triphosphoryl-3',4'-trihydroxy-2'-oxopentyl)-amino-4-oxopyrimidine <=> 7,8-Dihydroneopterin 3'-triphosphate. 7,8-Dihydroneopterin 3'-triphosphate + H2O <=> 2,5-Diamino-6-(5'-triphosphoryl-3',4'-trihydroxy-2'-oxopentyl)-amino-4-oxopyrimidine (R04639, EC 3.5.4.16). Catalysed by GTP cyclohydrolase IA: Dyak_GE12177.
Step 5: 7,8-Dihydroneopterin 3'-triphosphate <=> 6-Pyruvoyltetrahydropterin. 7,8-Dihydroneopterin 3'-triphosphate <=> 6-Pyruvoyltetrahydropterin + Triphosphate (R04286, EC 4.2.3.12). Catalysed by 6-pyruvoyltetrahydropterin/6-carboxytetrahydropterin synthase: Dyak_GE12609.
Step 6: 6-Pyruvoyltetrahydropterin <=> Tetrahydrobiopterin. Tetrahydrobiopterin + 2 NADP+ <=> 6-Pyruvoyltetrahydropterin + 2 NADPH + 2 H+ (R08208, EC 1.1.1.153). Catalysed by sepiapterin reductase: Dyak_GE17449, Dyak_GE17450.

Pyrimidine deoxyribonucleotide biosynthesis, UDP => dTTP (module M00938, complete in this genome):
Step 1: UDP <=> dUDP. Reaction R02018 (Dyak_GE26085, Dyak_GE13485), as in step 7 of module M00053.
Step 2: dUDP <=> dUTP. Reaction R02331 (Dyak_GE17148, Dyak_awd, Dyak_GE23353, Dyak_GE25974), as in step 8 of module M00053.
Step 3: dUTP <=> dUMP. dUTP + H2O <=> dUMP + Diphosphate (R02100, EC 3.6.1.23). Catalysed by dUTP diphosphatase: Dyak_UTPase (Dyak_GE18505).
Step 4: dUMP <=> dTMP. dUMP + 5,10-Methylenetetrahydrofolate <=> Dihydrofolate + dTMP (R02101, EC 2.1.1.45). Catalysed by thymidylate synthase: Dyak_GE14974.
Step 5: dTMP <=> dTDP. ATP + dTMP <=> ADP + dTDP (R02094, EC 2.7.4.9). Catalysed by dTMP kinase: Dyak_GE13938.
Step 6: dTDP <=> dTTP. ATP + dTDP <=> ADP + dTTP (R02093, EC 2.7.4.6). Catalysed by nucleoside-diphosphate kinase: Dyak_GE17148, Dyak_awd, Dyak_GE23353, Dyak_GE25974.

Guanine ribonucleotide biosynthesis, IMP => GDP,GTP (module M00050, complete in this genome):
Step 1: IMP <=> Xanthosine 5'-phosphate. IMP + NAD+ + H2O <=> Xanthosine 5'-phosphate + NADH + H+ (R01130, EC 1.1.1.205). Catalysed by IMP dehydrogenase: Dyak_GE17853.
Step 2: Xanthosine 5'-phosphate <=> GMP. ATP + Xanthosine 5'-phosphate + Ammonia <=> AMP + Diphosphate + GMP (R01230, EC 6.3.5.2). Catalysed by GMP synthase (glutamine-hydrolysing): Dyak_GE12995. Alternatively: ATP + Xanthosine 5'-phosphate + L-Glutamine + H2O <=> AMP + Diphosphate + GMP + L-Glutamate (R01231, EC 6.3.5.2). Catalysed by GMP synthase (glutamine-hydrolysing): Dyak_GE12995.
Step 3: GMP <=> GDP. ATP + GMP <=> ADP + GDP (R00332, EC 2.7.4.8). Catalysed by guanylate kinase: Dyak_GE21760.
Step 4: GDP <=> GTP. ATP + GDP <=> ADP + GTP (R00330, EC 2.7.4.6). Catalysed by nucleoside-diphosphate kinase: Dyak_GE17148, Dyak_awd, Dyak_GE23353, Dyak_GE25974.

Pyrimidine ribonucleotide biosynthesis, UMP => UDP/UTP,CDP/CTP (module M00052, complete in this genome):
Step 1: UMP <=> UDP. ATP + UMP <=> ADP + UDP (R00158, EC 2.7.4.14). Catalysed by UMP-CMP kinase: Dyak_GE10646.
Step 2: UDP <=> UTP. ATP + UDP <=> ADP + UTP (R00156, EC 2.7.4.6). Catalysed by nucleoside-diphosphate kinase: Dyak_GE17148, Dyak_awd, Dyak_GE23353, Dyak_GE25974.
Step 3: UTP <=> CTP. ATP + UTP + Ammonia <=> ADP + Orthophosphate + CTP (R00571, EC 6.3.4.2). Catalysed by CTP synthase: Dyak_GE22049. Alternatively: ATP + UTP + L-Glutamine + H2O <=> ADP + Orthophosphate + CTP + L-Glutamate (R00573, EC 6.3.4.2). Catalysed by CTP synthase: Dyak_GE22049.
Step 4: CTP <=> CDP. ATP + CDP <=> ADP + CTP (R00570, EC 2.7.4.6). Catalysed by nucleoside-diphosphate kinase: Dyak_GE17148, Dyak_awd, Dyak_GE23353, Dyak_GE25974.

C1-unit interconversion, eukaryotes (module M00141, complete in this genome):
Step 1: Tetrahydrofolate <=> 5,10-Methylenetetrahydrofolate. 5,10-Methylenetetrahydrofolate + Glycine + H2O <=> Tetrahydrofolate + L-Serine (R00945, EC 2.1.2.1). Catalysed by glycine hydroxymethyltransferase: Dyak_GE15684.
Step 2: 5,10-Methylenetetrahydrofolate <=> 5,10-Methenyltetrahydrofolate. 5,10-Methylenetetrahydrofolate + NADP+ <=> 5,10-Methenyltetrahydrofolate + NADPH (R01220, EC 1.5.1.5). Catalysed by methylenetetrahydrofolate dehydrogenase (NADP+) / methenyltetrahydrofolate cyclohydrolase / formyltetrahydrofolate synthetase: Dyak_GE26043. Alternatively: 5,10-Methylenetetrahydrofolate + NAD+ <=> 5,10-Methenyltetrahydrofolate + NADH (R01218, EC 1.5.1.15). Catalysed by methylenetetrahydrofolate dehydrogenase(NAD+) / 5,10-methenyltetrahydrofolate cyclohydrolase: Dyak_GE24801.
Step 3: 5,10-Methenyltetrahydrofolate <=> 10-Formyltetrahydrofolate. 5,10-Methenyltetrahydrofolate + H2O <=> 10-Formyltetrahydrofolate + H+ (R01655, EC 3.5.4.9). Catalysed by methylenetetrahydrofolate dehydrogenase (NADP+) / methenyltetrahydrofolate cyclohydrolase / formyltetrahydrofolate synthetase: Dyak_GE26043; methylenetetrahydrofolate dehydrogenase(NAD+) / 5,10-methenyltetrahydrofolate cyclohydrolase: Dyak_GE24801.
Step 4: 10-Formyltetrahydrofolate <=> Tetrahydrofolate. Tetrahydrofolate + Formate + ATP <=> ADP + Orthophosphate + 10-Formyltetrahydrofolate (R00943, EC 6.3.4.3). Catalysed by methylenetetrahydrofolate dehydrogenase (NADP+) / methenyltetrahydrofolate cyclohydrolase / formyltetrahydrofolate synthetase: Dyak_GE26043.

Tyrosine degradation, tyrosine => homogentisate (module M00044, complete in this genome):
Step 1: L-Tyrosine <=> 3-(4-Hydroxyphenyl)pyruvate. L-Tyrosine + 2-Oxoglutarate <=> 3-(4-Hydroxyphenyl)pyruvate + L-Glutamate (R00734, EC 2.6.1.1, 2.6.1.5). Catalysed by tyrosine aminotransferase: Dyak_GE17134; aspartate aminotransferase, cytoplasmic: Dyak_GE11758; aspartate aminotransferase, mitochondrial: Dyak_GE15280.
Step 2: 3-(4-Hydroxyphenyl)pyruvate <=> Homogentisate. 3-(4-Hydroxyphenyl)pyruvate + Oxygen <=> Homogentisate + CO2 (R02521, EC 1.13.11.27). Catalysed by 4-hydroxyphenylpyruvate dioxygenase: Dyak_GE22742, Dyak_GE27842.
Step 3: Homogentisate <=> 4-Maleylacetoacetate. Homogentisate + Oxygen <=> 4-Maleylacetoacetate (R02519, EC 1.13.11.5). Catalysed by homogentisate 1,2-dioxygenase: Dyak_GE18517.
Step 4: 4-Maleylacetoacetate <=> 4-Fumarylacetoacetate (R03181, EC 5.2.1.2). Catalysed by maleylacetoacetate isomerase: Dyak_GE24775, Dyak_GE24777.
Step 5: 4-Fumarylacetoacetate <=> Acetoacetate + Fumarate. Acetoacetate + Fumarate <=> 4-Fumarylacetoacetate + H2O (R01364, EC 3.7.1.2). Catalysed by fumarylacetoacetase: Dyak_GE20652.

Coenzyme A biosynthesis, pantothenate => CoA (module M00120, complete in this genome):
Step 1: Pantothenate <=> D-4'-Phosphopantothenate. ATP + Pantothenate <=> ADP + D-4'-Phosphopantothenate (R03018, EC 2.7.1.33). Catalysed by type II pantothenate kinase: Dyak_GE11338, Dyak_GE19675, Dyak_fbl (Dyak_GE19678).
Step 2: D-4'-Phosphopantothenate <=> (R)-4'-Phosphopantothenoyl-L-cysteine. ATP + D-4'-Phosphopantothenate + L-Cysteine <=> AMP + Diphosphate + (R)-4'-Phosphopantothenoyl-L-cysteine (R04230, EC 6.3.2.51). Catalysed by phosphopantothenate---cysteine ligase (ATP): Dyak_GE25151.
Step 3: (R)-4'-Phosphopantothenoyl-L-cysteine <=> Pantetheine 4'-phosphate. (R)-4'-Phosphopantothenoyl-L-cysteine <=> Pantetheine 4'-phosphate + CO2 (R03269, EC 4.1.1.36). Catalysed by phosphopantothenoylcysteine decarboxylase: Dyak_GE12216.
Step 4: Pantetheine 4'-phosphate <=> Dephospho-CoA. ATP + Pantetheine 4'-phosphate <=> Diphosphate + Dephospho-CoA (R03035, EC 2.7.7.3). Catalysed by phosphopantetheine adenylyltransferase / dephospho-CoA kinase: Dyak_GE20540.
Step 5: Dephospho-CoA <=> CoA. ATP + Dephospho-CoA <=> ADP + CoA (R00130, EC 2.7.1.24). Catalysed by phosphopantetheine adenylyltransferase / dephospho-CoA kinase: Dyak_GE20540.

Sphingosine biosynthesis (module M00099, complete in this genome):
Step 1: Palmitoyl-CoA <=> 3-Dehydrosphinganine. Palmitoyl-CoA + L-Serine <=> 3-Dehydrosphinganine + CoA + CO2 (R01281, EC 2.3.1.50). Catalysed by serine palmitoyltransferase: Dyak_GE12518, Dyak_GE21012.
Step 2: 3-Dehydrosphinganine <=> Sphinganine. Sphinganine + NADP+ <=> 3-Dehydrosphinganine + NADPH + H+ (R02978, EC 1.1.1.102). Catalysed by 3-dehydrosphinganine reductase: Dyak_GE10721.
Step 3: Sphinganine <=> Dihydroceramide. Acyl-CoA + Sphinganine <=> CoA + Dihydroceramide (R06517, EC 2.3.1.291). Catalysed by sphingoid base N-palmitoyltransferase: Dyak_GE16474.
Step 4: Dihydroceramide <=> N-Acylsphingosine. Dihydroceramide + 2 Ferrocytochrome b5 + Oxygen + 2 H+ <=> N-Acylsphingosine + 2 Ferricytochrome b5 + 2 H2O (R06519, EC 1.14.19.17). Catalysed by sphingolipid 4-desaturase/C4-monooxygenase: Dyak_ifc (Dyak_GE25800).
Step 5: N-Acylsphingosine <=> Sphingosine. N-Acylsphingosine + H2O <=> Fatty acid + Sphingosine (R01494, EC 3.5.1.23). Catalysed by alkaline ceramidase: Dyak_GE13293; neutral ceramidase: Dyak_CDase (Dyak_GE10878).

N-glycan precursor trimming (module M00073, complete in this genome):
Step 1: (Glc)3 (GlcNAc)2 (Man)9 (Asn)1 <=> (Glc)2 (GlcNAc)2 (Man)9 (Asn)1. H2O + G00009 <=> beta-D-Glucose + G00171 (R05979, EC 3.2.1.106). Catalysed by mannosyl-oligosaccharide glucosidase: Dyak_GE17302.
Step 2: (Glc)2 (GlcNAc)2 (Man)9 (Asn)1 <=> (Glc)1 (GlcNAc)2 (Man)9 (Asn)1. H2O + G00171 <=> D-Glucose + G00010 (R05980, EC 3.2.1.207). Catalysed by mannosyl-oligosaccharide alpha-1,3-glucosidase: Dyak_GE15288.
Step 3: (Glc)1 (GlcNAc)2 (Man)9 (Asn)1 <=> (GlcNAc)2 (Man)9 (Asn)1. H2O + G00010 <=> D-Glucose + G00011 (R05981, EC 3.2.1.207). Catalysed by mannosyl-oligosaccharide alpha-1,3-glucosidase: Dyak_GE15288.
Step 4: (GlcNAc)2 (Man)9 (Asn)1 <=> (GlcNAc)2 (Man)8 (Asn)1. H2O + G00011 <=> D-Mannose + G10694 (R06722, EC 3.2.1.209). Catalysed by endoplasmic reticulum Man9GlcNAc2 1,2-alpha-mannosidase: Dyak_GE10478.
Step 5: (GlcNAc)2 (Man)8 (Asn)1 <=> (GlcNAc)2 (Man)5 (Asn)1. G10694 + 3 H2O <=> G00012 + 3 D-Mannose (R12479, EC 3.2.1.113). Catalysed by mannosyl-oligosaccharide alpha-1,2-mannosidase: Dyak_GE15405, Dyak_GE29211.

Molybdenum cofactor biosynthesis, GTP => molybdenum cofactor (module M00880, complete in this genome):
Step 1: GTP <=> (8S)-3',8-Cyclo-7,8-dihydroguanosine 5'-triphosphate. GTP + S-Adenosyl-L-methionine + Reduced acceptor <=> (8S)-3',8-Cyclo-7,8-dihydroguanosine 5'-triphosphate + 5'-Deoxyadenosine + L-Methionine + Acceptor (R09394, EC 4.1.99.22). Catalysed by GTP 3',8-cyclase / cyclic pyranopterin monophosphate synthase: Dyak_GE21783.
Step 2: (8S)-3',8-Cyclo-7,8-dihydroguanosine 5'-triphosphate <=> Precursor Z. (8S)-3',8-Cyclo-7,8-dihydroguanosine 5'-triphosphate + H2O <=> Precursor Z + Diphosphate (R11372, EC 4.6.1.17). Catalysed by GTP 3',8-cyclase / cyclic pyranopterin monophosphate synthase: Dyak_GE21783.
Step 3: Precursor Z <=> Molybdopterin. Precursor Z + 2 Thiocarboxy-[sulfur-carrier protein] <=> Molybdopterin + 2 Sulfur-carrier protein (R09395, EC 2.8.1.12). Catalysed by molybdopterin synthase catalytic subunit: Dyak_GE10737.
Step 4: Molybdopterin <=> Adenylated molybdopterin. ATP + Molybdopterin <=> Diphosphate + Adenylated molybdopterin (R09726, EC 2.7.7.75). Catalysed by gephyrin: Dyak_cin (Dyak_GE16602).
Step 5: Adenylated molybdopterin <=> Molybdoenzyme molybdenum cofactor. Adenylated molybdopterin + Molybdate <=> Molybdoenzyme molybdenum cofactor + AMP + H2O (R09735, EC 2.10.1.1). Catalysed by gephyrin: Dyak_cin.

Guanine ribonucleotide degradation, GMP => Urate (module M00959, complete in this genome):
Step 1: GMP <=> Guanosine. GMP + H2O <=> Guanosine + Orthophosphate (R01227, EC 3.1.3.5). Catalysed by 5'-nucleotidase: Dyak_GE12827, Dyak_GE15532; 5'-nucleotidase: Dyak_GE11669, Dyak_GE11670.
Step 2: Guanosine <=> Guanine. Guanosine + Orthophosphate <=> Guanine + alpha-D-Ribose 1-phosphate (R02147, EC 2.4.2.1). Catalysed by purine-nucleoside phosphorylase: Dyak_GE11540, Dyak_GE21703.
Step 3: Guanine <=> Xanthine. Guanine + H2O <=> Xanthine + Ammonia (R01676, EC 3.5.4.3). Catalysed by guanine deaminase: Dyak_GE25370.
Step 4: Xanthine <=> Urate. Reaction R02103 (Dyak_ry, Dyak_GE26365, Dyak_GE26366, Dyak_GE26367, Dyak_GE26368), as in step 7 of module M00958. Alternatively: Reaction R02107 (Dyak_ry, Dyak_GE26365, Dyak_GE26366, Dyak_GE26367, Dyak_GE26368), as in step 7 of module M00958.

Adenine ribonucleotide biosynthesis, IMP => ADP,ATP (module M00049, complete in this genome):
Step 1: IMP <=> N6-(1,2-Dicarboxyethyl)-AMP. GTP + IMP + L-Aspartate <=> GDP + Orthophosphate + N6-(1,2-Dicarboxyethyl)-AMP (R01135, EC 6.3.4.4). Catalysed by adenylosuccinate synthase: Dyak_GE25034.
Step 2: N6-(1,2-Dicarboxyethyl)-AMP <=> AMP. N6-(1,2-Dicarboxyethyl)-AMP <=> Fumarate + AMP (R01083, EC 4.3.2.2). Catalysed by adenylosuccinate lyase: Dyak_GE26115.
Step 3: AMP => ADP. ATP + AMP <=> 2 ADP (R00127, EC 2.7.4.3). Catalysed by adenylate kinase: Dyak_GE14359, Dyak_GE20139, Dyak_GE28978; adenylate kinase: Dyak_GE13438. Alternatively: Nucleoside triphosphate + AMP <=> NDP + ADP (R00333, EC 2.7.4.10). Catalysed by nucleoside-triphosphate--adenylate kinase: Dyak_GE24653.
Step 4: ADP <=> ATP. ATP + NDP <=> ADP + Nucleoside triphosphate (R00331, EC 2.7.4.6). Catalysed by nucleoside-diphosphate kinase: Dyak_GE17148, Dyak_awd, Dyak_GE23353, Dyak_GE25974.

Inositol phosphate metabolism, PI=> PIP2 => Ins(1,4,5)P3 => Ins(1,3,4,5)P4 (module M00130, complete in this genome):
Step 1: 1-Phosphatidyl-D-myo-inositol <=> 1-Phosphatidyl-1D-myo-inositol 4-phosphate. ATP + 1-Phosphatidyl-D-myo-inositol <=> ADP + 1-Phosphatidyl-1D-myo-inositol 4-phosphate (R03361, EC 2.7.1.67). Catalysed by phosphatidylinositol 4-kinase A: Dyak_GE16267; phosphatidylinositol 4-kinase type 2: Dyak_GE24164; phosphatidylinositol 4-kinase B: Dyak_GE21031.
Step 2: 1-Phosphatidyl-1D-myo-inositol 4-phosphate <=> 1-Phosphatidyl-D-myo-inositol 4,5-bisphosphate. ATP + 1-Phosphatidyl-1D-myo-inositol 4-phosphate <=> ADP + 1-Phosphatidyl-D-myo-inositol 4,5-bisphosphate (R03469, EC 2.7.1.68). Catalysed by 1-phosphatidylinositol-4-phosphate 5-kinase: Dyak_GE13767, Dyak_GE14244.
Step 3: 1-Phosphatidyl-D-myo-inositol 4,5-bisphosphate <=> D-myo-Inositol 1,4,5-trisphosphate. 1-Phosphatidyl-D-myo-inositol 4,5-bisphosphate + H2O <=> D-myo-Inositol 1,4,5-trisphosphate + 1,2-Diacyl-sn-glycerol (R03435, EC 3.1.4.11). Catalysed by phosphatidylinositol phospholipase C, gamma-1: Dyak_GE17264; phosphatidylinositol phospholipase C, beta: Dyak_GE16341, Dyak_Plc21C (Dyak_GE16747).
Step 4: D-myo-Inositol 1,4,5-trisphosphate <=> 1D-myo-Inositol 1,3,4,5-tetrakisphosphate. ATP + D-myo-Inositol 1,4,5-trisphosphate <=> ADP + 1D-myo-Inositol 1,3,4,5-tetrakisphosphate (R03433, EC 2.7.1.127). Catalysed by 1D-myo-inositol-triphosphate 3-kinase: Dyak_GE17061, Dyak_GE18870.

Inositol phosphate metabolism, Ins(1,3,4,5)P4 => Ins(1,3,4)P3 => myo-inositol (module M00131, complete in this genome):
Step 1: 1D-myo-Inositol 1,3,4,5-tetrakisphosphate <=> 1D-myo-Inositol 1,3,4-trisphosphate. 1D-myo-Inositol 1,3,4,5-tetrakisphosphate + H2O <=> 1D-myo-Inositol 1,3,4-trisphosphate + Orthophosphate (R03430, EC 3.1.3.56). Catalysed by inositol polyphosphate 5-phosphatase INPP5A: Dyak_GE27320; inositol polyphosphate 5-phosphatase INPP5J/K: Dyak_GE28480.
Step 2: 1D-myo-Inositol 1,3,4-trisphosphate <=> D-myo-Inositol 3,4-bisphosphate. 1D-myo-Inositol 1,3,4-trisphosphate + H2O <=> D-myo-Inositol 3,4-bisphosphate + Orthophosphate (R03427, EC 3.1.3.57). Catalysed by inositol polyphosphate 1-phosphatase: Dyak_GE26306.
Step 3: D-myo-Inositol 3,4-bisphosphate <=> 1D-myo-Inositol 3-phosphate. D-myo-Inositol 3,4-bisphosphate + H2O <=> 1D-myo-Inositol 3-phosphate + Orthophosphate (R04372, EC 3.1.3.66). Catalysed by inositol polyphosphate-4-phosphatase: Dyak_GE16121.
Step 4: 1D-myo-Inositol 3-phosphate <=> myo-Inositol. 1D-myo-Inositol 3-phosphate + H2O <=> myo-Inositol + Orthophosphate (R01187, EC 3.1.3.25). Catalysed by myo-inositol-1(or 4)-monophosphatase: Dyak_GE22351, Dyak_GE22871, Dyak_GE22872, Dyak_GE22873, Dyak_GE22874, Dyak_GE22875, Dyak_GE22876, Dyak_GE22877, Dyak_GE22878, Dyak_GE22962, Dyak_GE22963.

Glycosaminoglycan biosynthesis, linkage tetrasaccharide (module M00057, complete in this genome):
Step 1: [Protein]-L-serine <=> (Xyl)1 (Ser)1. UDP-D-xylose + [Protein]-L-serine <=> UDP + G00154 (R05925, EC 2.4.2.26). Catalysed by protein xylosyltransferase: Dyak_oxt (Dyak_GE21716).
Step 2: (Xyl)1 (Ser)1 <=> (Gal)1 (Xyl)1 (Ser)1. UDP-D-galactose + G00154 <=> UDP + G00155 (R05926, EC 2.4.1.133). Catalysed by xylosylprotein 4-beta-galactosyltransferase: Dyak_beta4GalT7 (Dyak_GE23542).
Step 3: (Gal)1 (Xyl)1 (Ser)1 <=> (Gal)2 (Xyl)1 (Ser)1. UDP-D-galactose + G00155 <=> UDP + G00156 (R05927, EC 2.4.1.134). Catalysed by galactosylxylosylprotein 3-beta-galactosyltransferase: Dyak_beta3galt6 (Dyak_GE22868).
Step 4: (Gal)2 (Xyl)1 (Ser)1 <=> (Gal)2 (GlcA)1 (Xyl)1 (Ser)1. UDP-D-glucuronate + G00156 <=> UDP + G00157 (R05928, EC 2.4.1.135). Catalysed by galactosylgalactosylxylosylprotein 3-beta-glucuronosyltransferase 3: Dyak_GlcAT-I (Dyak_GE16334).

Glycine cleavage system (module M00621, complete in this genome):
Step 1: Glycine + Lipoylprotein <=> [Protein]-S8-aminomethyldihydrolipoyllysine + CO2 (R03425, EC 1.4.4.2). Catalysed by glycine cleavage system P protein (glycine dehydrogenase): Dyak_GE26022.
Step 2: [Protein]-S8-aminomethyldihydrolipoyllysine + Tetrahydrofolate <=> Dihydrolipoylprotein + 5,10-Methylenetetrahydrofolate + Ammonia (R04125, EC 2.1.2.10). Catalysed by glycine cleavage system T protein (aminomethyltransferase): Dyak_GE18481.
Step 3: Dihydrolipoylprotein <=> Lipoylprotein. Dihydrolipoylprotein + NAD+ <=> Lipoylprotein + NADH + H+ (R03815, EC 1.8.1.4). Catalysed by dihydrolipoyl dehydrogenase: Dyak_GE19931.
Step 4: From the substrate of step 2: Glycine + Tetrahydrofolate <=> Ammonia + 5,10-Methylenetetrahydrofolate. Glycine + Tetrahydrofolate + NAD+ <=> 5,10-Methylenetetrahydrofolate + Ammonia + CO2 + NADH + H+ (R01221, EC 1.4.1.27). Catalysed by glycine cleavage system P protein (glycine dehydrogenase): Dyak_GE26022; dihydrolipoyl dehydrogenase: Dyak_GE19931; glycine cleavage system T protein (aminomethyltransferase): Dyak_GE18481; glycine cleavage system H protein: Dyak_GE22349, Dyak_GE22960.

Fatty acid biosynthesis, initiation (module M00082, complete in this genome):
Step 1: Acetyl-CoA <=> Malonyl-CoA. ATP + Acetyl-CoA + HCO3- <=> ADP + Orthophosphate + Malonyl-CoA (R00742, EC 6.4.1.2). Catalysed by acetyl-CoA carboxylase / biotin carboxylase 1: Dyak_GE23421.
Step 2: Malonyl-CoA <=> Malonyl-[acyl-carrier protein]. Malonyl-CoA + Acyl-carrier protein <=> CoA + Malonyl-[acyl-carrier protein] (R01626, EC 2.3.1.39, 2.3.1.85). Catalysed by [acyl-carrier-protein] S-malonyltransferase: Dyak_GE19897; fatty acid synthase, animal type: Dyak_GE18209, Dyak_GE18210, Dyak_GE28239.
Step 3: From the substrate of step 1: Acetyl-CoA <=> Acetyl-[acyl-carrier protein]. Acetyl-CoA + Acyl-carrier protein <=> CoA + Acetyl-[acyl-carrier protein] (R01624, EC 2.3.1.85). Catalysed by fatty acid synthase, animal type: Dyak_GE18209, Dyak_GE18210, Dyak_GE28239.
Step 4: Acetyl-[acyl-carrier protein] + Malonyl-[acyl-carrier protein] <=> Acetoacetyl-[acp]. Reaction R04355 (Dyak_GE18209, Dyak_GE18210, Dyak_GE28239, Dyak_GE10150), as in step 1 of module M00083.

Triacylglycerol biosynthesis (module M00089, complete in this genome):
Step 1: sn-Glycerol 3-phosphate <=> 1-Acyl-sn-glycerol 3-phosphate. sn-Glycerol 3-phosphate + Acyl-CoA <=> 1-Acyl-sn-glycerol 3-phosphate + CoA (R00851, EC 2.3.1.15). Catalysed by glycerol-3-phosphate O-acyltransferase 1/2: Dyak_GE23770; glycerol-3-phosphate O-acyltransferase 3/4: Dyak_GE14370, Dyak_GE17896.
Step 2: 1-Acyl-sn-glycerol 3-phosphate <=> Phosphatidate. Phosphatidate + CoA <=> 1-Acyl-sn-glycerol 3-phosphate + Acyl-CoA (R02241, EC 2.3.1.51). Catalysed by lysophosphatidate acyltransferase: Dyak_GE17028; lysophosphatidic acid acyltransferase / lysophosphatidylinositol acyltransferase: Dyak_GE22556, Dyak_GE22557, Dyak_GE22903, Dyak_GE22904.
Step 3: Phosphatidate <=> 1,2-Diacyl-sn-glycerol. Phosphatidate + H2O <=> 1,2-Diacyl-sn-glycerol + Orthophosphate (R02239, EC 3.1.3.4). Catalysed by phospholipid phosphatase: Dyak_GE19275, Dyak_GE19504, Dyak_GE19505, Dyak_GE19506, Dyak_GE19507, Dyak_GE19508, Dyak_GE22302, Dyak_GE23017, Dyak_GE23018, Dyak_GE23019, Dyak_GE23020; phosphatidate phosphatase LPIN: Dyak_GE23267.
Step 4: 1,2-Diacyl-sn-glycerol <=> Triacylglycerol. Triacylglycerol + CoA <=> 1,2-Diacyl-sn-glycerol + Acyl-CoA (R02251, EC 2.3.1.20). Catalysed by diacylglycerol O-acyltransferase 1: Dyak_GE12771.

UDP-GlcNAc biosynthesis, eukaryotes, Fru-6P => UDP-GlcNAc (module M00892, complete in this genome):
Step 1: D-Fructose 6-phosphate <=> D-Glucosamine 6-phosphate. L-Glutamine + D-Fructose 6-phosphate <=> L-Glutamate + D-Glucosamine 6-phosphate (R00768, EC 2.6.1.16). Catalysed by glutamine---fructose-6-phosphate transaminase (isomerizing): Dyak_GE10514, Dyak_GE25392.
Step 2: D-Glucosamine 6-phosphate <=> N-Acetyl-D-glucosamine 6-phosphate. Acetyl-CoA + D-Glucosamine 6-phosphate <=> CoA + N-Acetyl-D-glucosamine 6-phosphate (R02058, EC 2.3.1.4). Catalysed by glucosamine-phosphate N-acetyltransferase: Dyak_GE23878.
Step 3: N-Acetyl-D-glucosamine 6-phosphate <=> N-Acetyl-alpha-D-glucosamine 1-phosphate (R08193, EC 5.4.2.3). Catalysed by phosphoacetylglucosamine mutase: Dyak_GE20109.
Step 4: N-Acetyl-alpha-D-glucosamine 1-phosphate <=> UDP-N-acetyl-alpha-D-glucosamine. UTP + N-Acetyl-alpha-D-glucosamine 1-phosphate <=> Diphosphate + UDP-N-acetyl-alpha-D-glucosamine (R00416, EC 2.7.7.23). Catalysed by UDP-N-acetylglucosamine/UDP-N-acetylgalactosamine diphosphorylase: Dyak_GE18439.

Proline metabolism (module M00972, complete in this genome):
Step 1: L-Ornithine <=> L-Glutamate 5-semialdehyde. L-Ornithine + 2-Oxoglutarate <=> L-Glutamate 5-semialdehyde + L-Glutamate (R00667, EC 2.6.1.13). Catalysed by ornithine--oxo-acid transaminase: Dyak_GE22477.
Step 2: L-Glutamate 5-semialdehyde <=> (S)-1-Pyrroline-5-carboxylate. L-Glutamate 5-semialdehyde <=> (S)-1-Pyrroline-5-carboxylate + H2O (R03314). Non-enzymatic.
Step 3: (S)-1-Pyrroline-5-carboxylate <=> L-Proline. L-Proline + NAD+ <=> (S)-1-Pyrroline-5-carboxylate + NADH + H+ (R01248, EC 1.5.1.2). Catalysed by pyrroline-5-carboxylate reductase: Dyak_GE25476, Dyak_GE25577. Alternatively: L-Proline + NADP+ <=> (S)-1-Pyrroline-5-carboxylate + NADPH + H+ (R01251, EC 1.5.1.2). Catalysed by pyrroline-5-carboxylate reductase: Dyak_GE25476, Dyak_GE25577.
Step 4: L-Proline <=> (S)-1-Pyrroline-5-carboxylate. L-Proline + Quinone <=> (S)-1-Pyrroline-5-carboxylate + Hydroquinone (R01253, EC 1.5.5.2). Catalysed by proline dehydrogenase: Dyak_GE17926.

GPI-anchor remodeling (module M00983, complete in this genome):
Step 1: C22970 <=> C22971. C22970 + H2O <=> C22971 + Hexadecanoic acid (R13398, EC 3.-.-.-). Catalysed by GPI inositol-deacylase: Dyak_GE16796.
Step 2: C22971 <=> C22963. C22971 + H2O <=> C22963 + Ethanolamine phosphate (R13399, EC 3.1.-.-). Catalysed by ethanolamine phosphate phosphodiesterase: Dyak_GE18742.
Step 3: C22963 <=> C22964. C22963 + H2O <=> C22964 + Unsaturated fatty acid (R13394, EC 3.1.1.-). Catalysed by post-GPI attachment to proteins factor 3: Dyak_GE19068.
Step 4: C22964 <=> C22965. C22964 + Stearoyl-CoA <=> C22965 + CoA (R13396, EC 2.3.1.-). Catalysed by post-GPI attachment to proteins factor 2: Dyak_GE15469, Dyak_GE15909, Dyak_GE15920.

Serine biosynthesis, glycerate-3P => serine (module M00020, complete in this genome):
Step 1: 3-Phospho-D-glycerate <=> 3-Phosphonooxypyruvate. 3-Phospho-D-glycerate + NAD+ <=> 3-Phosphonooxypyruvate + NADH + H+ (R01513, EC 1.1.1.95). Catalysed by D-3-phosphoglycerate dehydrogenase / 2-oxoglutarate reductase: Dyak_GE12961.
